iEC042_1314 (pascalaldo/bigg_models_data): Methionine Metabolism
Organism: an organism or community that the file does not name
14 reactions and 13 genes.
The model file names no subsystems; reactions are grouped by the subsystem or pathway that their identifiers have in BiGG, VMH, KEGG or MetaCyc, so a group may be only a fragment of its pathway.

- S-Adenosyl-L-homocysteine + H2O => Adenine + S-Ribosyl-L-homocysteine in the cytosol. S-adenosylhomocysteine nucleosidase (EC 3.2.2.9), encoded by EC042_0159.
- S-Ribosyl-L-homocysteine => 4,5-dihydroxy-2,3-pentanedione + L-Homocysteine in the cytosol. S-ribosylhomocysteine cleavage enzyme (EC 4.4.1.21), encoded by EC042_2884.
- 4,5-dihydroxy-2,3-pentanedione => (2R,4S)-2-methyl-2,4-dihydroxydihydrofuran-3-one in the cytosol. 4,5-dihydroxy-2,3-pentanedione cyclization (spontaneous), spontaneous (no gene).
- H2O + (2R,4S)-2-methyl-2,4-dihydroxydihydrofuran-3-one => (2R,4S)-2-methyl-2,3,3,4-tetrahydroxytetrahydrofuran in the cytosol. (2R,4S)-2-methyl-2,3,3,4-tetrahydroxytetrahydrofuran synthesis (spontaneous), spontaneous (no gene).
- 4,5-dihydroxy-2,3-pentanedione => H2O + 4-hydroxy-5-methyl-3-2H-furanone in the cytosol. 4 5 dihydroxy 2 3 pentanedione cyclization spontaneous, spontaneous (no gene).
- 5-Methyltetrahydrofolate + L-Homocysteine => H+ + L-Methionine + 5,6,7,8-Tetrahydrofolate in the cytosol. methionine synthase (EC 2.1.1.13), encoded by EC042_4381 or EC042_4209.
- ATP + H2O + L-Methionine => S-Adenosyl-L-methionine + Phosphate + Diphosphate in the cytosol. methionine adenosyltransferase (EC 2.5.1.6), encoded by EC042_3149.
- Hydrogen peroxide + L-Methionine => H2O + L-Methionine Sulfoxide in the cytosol. methionine oxidation (spontaneous), spontaneous (no gene).
- L-Methionine Sulfoxide + Reduced thioredoxin => H2O + L-Methionine + Oxidized thioredoxin in the cytosol. L-methionine-S-oxide reductase (EC 1.8.4.13, 1.8.4.14), encoded by (EC042_4701 and EC042_2788) or (EC042_4701 and EC042_4158).
- Hydrogen peroxide + L-Methionine => H2O + L-methionine-R-sulfoxide in the cytosol. methionine oxidation 2 (spontaneous), spontaneous (no gene).
- L-methionine-R-sulfoxide + Reduced thioredoxin => H2O + L-Methionine + Oxidized thioredoxin in the cytosol. L-methionine-R-sulfoxide reductase (EC 1.8.4.14), encoded by (EC042_1944 and EC042_2788) or (EC042_1944 and EC042_4158).
- L-Homoserine + Succinyl-CoA => CoA + O-Succinyl-L-homoserine in the cytosol. homoserine O-succinyltransferase (EC 2.3.1.46), encoded by EC042_4375.
- L-Cysteine + O-Succinyl-L-homoserine => L-Cystathionine + H+ + Succinate in the cytosol. O-succinylhomoserine lyase (L-cysteine) (EC 2.5.1.48), encoded by EC042_4313.
- L-Cystathionine + H2O => L-Homocysteine + Ammonium + Pyruvate in the cytosol. cystathionine b-lyase (EC 4.4.1.8), encoded by EC042_1790 or EC042_3297.